# Metabolic pathways - Sphingomonas hengshuiensis (part 3 of 9)
KEGG pathway sphi01100
Organism: Sphingomonas hengshuiensis (Prokaryotes > Bacteria > Alphaproteobacteria > Sphingomonas)
Genes are placed on KEGG's reference pathway by orthology. The organism may not use every step.

Galactonate degradation, De Ley-Doudoroff pathway, galactonate => glycerate-3P (module M00552, complete in this genome):
Step 4: D-Glyceraldehyde 3-phosphate <=> 3-Phospho-D-glyceroyl phosphate. Reaction R01061 (gapA), as in step 6 of module M00001.
Step 5: 3-Phospho-D-glyceroyl phosphate <=> 3-Phospho-D-glycerate. Reaction R01512 (pgk), as in step 7 of module M00001.

Molybdenum cofactor biosynthesis, GTP => molybdenum cofactor (module M00880, complete in this genome):
Step 1: GTP <=> (8S)-3',8-Cyclo-7,8-dihydroguanosine 5'-triphosphate. GTP + S-Adenosyl-L-methionine + Reduced acceptor <=> (8S)-3',8-Cyclo-7,8-dihydroguanosine 5'-triphosphate + 5'-Deoxyadenosine + L-Methionine + Acceptor (R09394, EC 4.1.99.22). Catalysed by GTP 3',8-cyclase: TS85_08675.
Step 2: (8S)-3',8-Cyclo-7,8-dihydroguanosine 5'-triphosphate <=> Precursor Z. (8S)-3',8-Cyclo-7,8-dihydroguanosine 5'-triphosphate + H2O <=> Precursor Z + Diphosphate (R11372, EC 4.6.1.17). Catalysed by cyclic pyranopterin monophosphate synthase: moaC (TS85_09855).
Step 3: Precursor Z <=> Molybdopterin. Precursor Z + 2 Thiocarboxy-[sulfur-carrier protein] <=> Molybdopterin + 2 Sulfur-carrier protein (R09395, EC 2.8.1.12). Catalysed by molybdopterin synthase catalytic subunit: TS85_14020.
Step 4: Molybdopterin <=> Adenylated molybdopterin. ATP + Molybdopterin <=> Diphosphate + Adenylated molybdopterin (R09726, EC 2.7.7.75). Catalysed by molybdopterin adenylyltransferase: TS85_06085.
Step 5: Adenylated molybdopterin <=> Molybdoenzyme molybdenum cofactor. Adenylated molybdopterin + Molybdate <=> Molybdoenzyme molybdenum cofactor + AMP + H2O (R09735, EC 2.10.1.1). Catalysed by molybdopterin molybdotransferase: TS85_07635, TS85_08580.

GDP-D-Rha4N biosynthesis, Fru-6P => GDP-D-Rha4N (module M01006, complete in this genome):
Step 1: D-Fructose 6-phosphate <=> D-Mannose 6-phosphate. D-Mannose 6-phosphate <=> D-Fructose 6-phosphate (R00772, EC 5.3.1.8). Catalysed by mannose-6-phosphate isomerase: TS85_00605.
Step 2: D-Mannose 6-phosphate <=> D-Mannose 1-phosphate (R01818, EC 5.4.2.8). Catalysed by phosphomannomutase: TS85_21880.
Step 3: D-Mannose 1-phosphate <=> GDP-mannose. GTP + D-Mannose 1-phosphate <=> Diphosphate + GDP-mannose (R00885, EC 2.7.7.13). Catalysed by mannose-1-phosphate guanylyltransferase: TS85_21380.
Step 4: GDP-mannose <=> GDP-4-dehydro-6-deoxy-D-mannose. GDP-mannose <=> GDP-4-dehydro-6-deoxy-D-mannose + H2O (R00888, EC 4.2.1.47). Catalysed by GDPmannose 4,6-dehydratase: TS85_22535.
Step 5: GDP-4-dehydro-6-deoxy-D-mannose <=> GDP-4-amino-4,6-dideoxy-alpha-D-mannose. GDP-4-amino-4,6-dideoxy-alpha-D-mannose + 2-Oxoglutarate <=> GDP-4-dehydro-6-deoxy-D-mannose + L-Glutamate (R10460, EC 2.6.1.102). Catalysed by perosamine synthetase: TS85_14405.

Adenine ribonucleotide biosynthesis, IMP => ADP,ATP (module M00049, complete in this genome):
Step 1: IMP <=> N6-(1,2-Dicarboxyethyl)-AMP. GTP + IMP + L-Aspartate <=> GDP + Orthophosphate + N6-(1,2-Dicarboxyethyl)-AMP (R01135, EC 6.3.4.4). Catalysed by adenylosuccinate synthase: TS85_18190, TS85_19035.
Step 2: N6-(1,2-Dicarboxyethyl)-AMP <=> AMP. N6-(1,2-Dicarboxyethyl)-AMP <=> Fumarate + AMP (R01083, EC 4.3.2.2). Catalysed by adenylosuccinate lyase: TS85_03260.
Step 3: AMP <=> ADP. ATP + AMP <=> 2 ADP (R00127, EC 2.7.4.3). Catalysed by adenylate kinase: TS85_15280.
Step 4: ADP <=> ATP. ATP + NDP <=> ADP + Nucleoside triphosphate (R00331, EC 2.7.4.6). Catalysed by nucleoside-diphosphate kinase: ndk.

Entner-Doudoroff pathway, glucose-6P => glyceraldehyde-3P + pyruvate (module M00008, complete in this genome):
Step 1: beta-D-Glucose 6-phosphate <=> D-Glucono-1,5-lactone 6-phosphate. beta-D-Glucose 6-phosphate + NADP+ <=> D-Glucono-1,5-lactone 6-phosphate + NADPH + H+ (R02736, EC 1.1.1.363, 1.1.1.49). Catalysed by glucose-6-phosphate 1-dehydrogenase: TS85_05960.
Step 2: D-Glucono-1,5-lactone 6-phosphate <=> 6-Phospho-D-gluconate. D-Glucono-1,5-lactone 6-phosphate + H2O <=> 6-Phospho-D-gluconate (R02035, EC 3.1.1.31). Catalysed by 6-phosphogluconolactonase: TS85_05955.
Step 3: 6-Phospho-D-gluconate <=> 2-Dehydro-3-deoxy-6-phospho-D-gluconate. 6-Phospho-D-gluconate <=> 2-Dehydro-3-deoxy-6-phospho-D-gluconate + H2O (R02036, EC 4.2.1.12). Catalysed by phosphogluconate dehydratase: TS85_05950.
Step 4: 2-Dehydro-3-deoxy-6-phospho-D-gluconate <=> D-Glyceraldehyde 3-phosphate + Pyruvate. Reaction R05605 (TS85_05940), as in step 5 of module M00061.

Glycine cleavage system (module M00621, complete in this genome):
Step 1: Glycine + Lipoylprotein <=> [Protein]-S8-aminomethyldihydrolipoyllysine + CO2 (R03425, EC 1.4.4.2). Catalysed by glycine cleavage system P protein (glycine dehydrogenase) subunit 1: TS85_02545; glycine cleavage system P protein (glycine dehydrogenase) subunit 2: TS85_02550.
Step 2: [Protein]-S8-aminomethyldihydrolipoyllysine + Tetrahydrofolate <=> Dihydrolipoylprotein + 5,10-Methylenetetrahydrofolate + Ammonia (R04125, EC 2.1.2.10). Catalysed by glycine cleavage system T protein (aminomethyltransferase): TS85_02535.
Step 3: Dihydrolipoylprotein <=> Lipoylprotein. Dihydrolipoylprotein + NAD+ <=> Lipoylprotein + NADH + H+ (R03815, EC 1.8.1.4). Catalysed by dihydrolipoyl dehydrogenase: TS85_15610, TS85_21430.
Step 4: From the substrate of step 2: Glycine + Tetrahydrofolate <=> Ammonia + 5,10-Methylenetetrahydrofolate. Glycine + Tetrahydrofolate + NAD+ <=> 5,10-Methylenetetrahydrofolate + Ammonia + CO2 + NADH + H+ (R01221, EC 1.4.1.27). Catalysed by glycine cleavage system P protein (glycine dehydrogenase) subunit 1: TS85_02545; glycine cleavage system P protein (glycine dehydrogenase) subunit 2: TS85_02550; dihydrolipoyl dehydrogenase: TS85_15610, TS85_21430; glycine cleavage system T protein (aminomethyltransferase): TS85_02535; glycine cleavage system H protein: TS85_02540.

Leucine biosynthesis, 2-oxoisovalerate => 2-oxoisocaproate (module M00432, complete in this genome):
Step 1: 3-Methyl-2-oxobutanoic acid + Acetyl-CoA <=> alpha-Isopropylmalate. alpha-Isopropylmalate + CoA <=> Acetyl-CoA + 3-Methyl-2-oxobutanoic acid + H2O (R01213, EC 2.3.3.13). Catalysed by 2-isopropylmalate synthase: TS85_11960.
Step 2: alpha-Isopropylmalate => (2R,3S)-3-Isopropylmalate. alpha-Isopropylmalate <=> 2-Isopropylmaleate + H2O (R03968, EC 4.2.1.33). Catalysed by 3-isopropylmalate/(R)-2-methylmalate dehydratase large subunit: TS85_03010, TS85_14870, TS85_14940, TS85_23110, TS85_23140; 3-isopropylmalate/(R)-2-methylmalate dehydratase small subunit: TS85_03015, TS85_14875, TS85_14935, TS85_23105, TS85_23145. Then: (2R,3S)-3-Isopropylmalate <=> 2-Isopropylmaleate + H2O (R04001, EC 4.2.1.33). Catalysed by 3-isopropylmalate/(R)-2-methylmalate dehydratase large subunit: TS85_03010, TS85_14870, TS85_14940, TS85_23110, TS85_23140; 3-isopropylmalate/(R)-2-methylmalate dehydratase small subunit: TS85_03015, TS85_14875, TS85_14935, TS85_23105, TS85_23145.
Step 3: (2R,3S)-3-Isopropylmalate <=> 4-Methyl-2-oxopentanoate. (2R,3S)-3-Isopropylmalate + NAD+ <=> (2S)-2-Isopropyl-3-oxosuccinate + NADH + H+ (R04426, EC 1.1.1.85). Catalysed by 3-isopropylmalate dehydrogenase: TS85_03360. Then: 4-Methyl-2-oxopentanoate + CO2 <=> (2S)-2-Isopropyl-3-oxosuccinate (R01652). Non-enzymatic.

Fatty acid biosynthesis, initiation (module M00082, complete in this genome):
Step 1: Acetyl-CoA <=> Malonyl-CoA. ATP + Acetyl-CoA + HCO3- <=> ADP + Orthophosphate + Malonyl-CoA (R00742, EC 6.4.1.2). Catalysed by acetyl-CoA carboxylase, biotin carboxylase subunit: TS85_14635; acetyl-CoA carboxylase carboxyl transferase subunit alpha: TS85_12775; acetyl-CoA carboxylase carboxyl transferase subunit beta: TS85_06920; acetyl-CoA carboxylase biotin carboxyl carrier protein: TS85_14630.
Step 2: Malonyl-CoA <=> Malonyl-[acyl-carrier protein]. Malonyl-CoA + Acyl-carrier protein <=> CoA + Malonyl-[acyl-carrier protein] (R01626, EC 2.3.1.39). Catalysed by [acyl-carrier-protein] S-malonyltransferase: TS85_05905.
Step 3: From the substrate of step 1: Acetyl-CoA <=> Acetyl-[acyl-carrier protein]. Reaction R01624. No gene is listed for this step.
Step 4: Acetyl-[acyl-carrier protein] + Malonyl-[acyl-carrier protein] <=> Acetoacetyl-[acp]. Reaction R04355 (TS85_05925), as in step 1 of module M00083.
- Alternative to steps 3-4: Acetyl-CoA + Malonyl-[acyl-carrier protein] <=> Acetoacetyl-[acp]. Acetyl-CoA + Malonyl-[acyl-carrier protein] <=> Acetoacetyl-[acp] + CoA + CO2 (R10707, EC 2.3.1.180). Catalysed by 3-oxoacyl-[acyl-carrier-protein] synthase III: TS85_19905.

dTDP-L-Rha biosynthesis, Glc-1P => dTDP-L-Rha (module M00793, complete in this genome):
Step 1: D-Glucose 1-phosphate <=> dTDP-glucose. dTTP + D-Glucose 1-phosphate <=> Diphosphate + dTDP-glucose (R02328, EC 2.7.7.24). Catalysed by glucose-1-phosphate thymidylyltransferase: TS85_22035, TS85_23765.
Step 2: dTDP-glucose <=> dTDP-4-oxo-6-deoxy-D-glucose. dTDP-glucose <=> dTDP-4-oxo-6-deoxy-D-glucose + H2O (R06513, EC 4.2.1.46). Catalysed by dTDP-glucose 4,6-dehydratase: TS85_22045, TS85_23755.
Step 3: dTDP-4-oxo-6-deoxy-D-glucose <=> dTDP-4-dehydro-beta-L-rhamnose (R06514, EC 5.1.3.13). Catalysed by dTDP-4-dehydrorhamnose 3,5-epimerase: TS85_22050, TS85_23695, TS85_23750.
Step 4: dTDP-4-dehydro-beta-L-rhamnose <=> dTDP-L-rhamnose. dTDP-L-rhamnose + NADP+ <=> dTDP-4-dehydro-beta-L-rhamnose + NADPH + H+ (R02777, EC 1.1.1.133). Catalysed by dTDP-4-dehydrorhamnose reductase: TS85_22040, TS85_23760.

Lipoic acid biosynthesis, plants and bacteria, octanoyl-ACP => dihydrolipoyl-E2/H (module M00881, complete in this genome):
Step 1: Octanoyl-[acp] <=> [Lipoyl-carrier protein E2]-N6-octanoyl-L-lysine. Octanoyl-[acp] + Lipoyl-carrier protein E2 <=> [Lipoyl-carrier protein E2]-N6-octanoyl-L-lysine + Acyl-carrier protein (R12427, EC 2.3.1.181). Catalysed by lipoyl(octanoyl) transferase: TS85_02330.
Step 2: [Lipoyl-carrier protein E2]-N6-octanoyl-L-lysine <=> Enzyme N6-(dihydrolipoyl)lysine. [Lipoyl-carrier protein E2]-N6-octanoyl-L-lysine + [Fe-S] cluster scaffold protein carrying a [4Fe-4S]2+ cluster + 2 S-Adenosyl-L-methionine + 2 Reduced [2Fe-2S] ferredoxin + 8 H+ <=> Enzyme N6-(dihydrolipoyl)lysine + [Fe-S] cluster scaffold protein + 2 Hydrogen sulfide + 4 Fe2+ + 2 L-Methionine + 2 5'-Deoxyadenosine + 2 Oxidized [2Fe-2S] ferredoxin (R12423, EC 2.8.1.8). Catalysed by lipoyl synthase: TS85_07305.
Step 3: From the substrate of step 1: Octanoyl-[acp] <=> [Glycine cleavage system H]-N6-octanoyl-L-lysine. Octanoyl-[acp] + Glycine cleavage system H <=> [Glycine cleavage system H]-N6-octanoyl-L-lysine + Acyl-carrier protein (R12428, EC 2.3.1.181). Catalysed by lipoyl(octanoyl) transferase: TS85_02330.
Step 4: [Glycine cleavage system H]-N6-octanoyl-L-lysine <=> Dihydrolipoylprotein. [Glycine cleavage system H]-N6-octanoyl-L-lysine + [Fe-S] cluster scaffold protein carrying a [4Fe-4S]2+ cluster + 2 S-Adenosyl-L-methionine + 2 Reduced [2Fe-2S] ferredoxin + 8 H+ <=> Dihydrolipoylprotein + [Fe-S] cluster scaffold protein + 2 Hydrogen sulfide + 4 Fe2+ + 2 L-Methionine + 2 5'-Deoxyadenosine + 2 Oxidized [2Fe-2S] ferredoxin (R12424, EC 2.8.1.8). Catalysed by lipoyl synthase: TS85_07305.

Guanine ribonucleotide degradation, GMP => Urate (module M00959, complete in this genome):
Step 1: GMP <=> Guanosine. GMP + H2O <=> Guanosine + Orthophosphate (R01227, EC 3.1.3.5). Catalysed by 5'/3'-nucleotidase: TS85_09750.
Step 2: Guanosine <=> Guanine. Guanosine + Orthophosphate <=> Guanine + alpha-D-Ribose 1-phosphate (R02147, EC 2.4.2.1). Catalysed by purine-nucleoside/S-methyl-5'-thioadenosine phosphorylase / adenosine deaminase: TS85_22130.
Step 3: Guanine <=> Xanthine. Guanine + H2O <=> Xanthine + Ammonia (R01676, EC 3.5.4.3). Catalysed by guanine deaminase: TS85_03650.
Step 4: Xanthine <=> Urate. Reaction R02103 (TS85_08115, TS85_03635, TS85_03640, TS85_08105), as in step 7 of module M00958.

Zeaxanthin biosynthesis, lycopene => beta-carotene => zeaxanthin (module M01045, complete in this genome):
Step 1: Lycopene <=> gamma-Carotene (R05341, EC 5.5.1.19). Catalysed by lycopene beta-cyclase: TS85_20450.
Step 2: gamma-Carotene <=> beta-Carotene (R03824, EC 5.5.1.19). Catalysed by lycopene beta-cyclase: TS85_20450.
Step 3: beta-Carotene => beta-Cryptoxanthin. beta-Carotene + 2 Reduced ferredoxin + H+ + Oxygen <=> beta-Cryptoxanthin + 2 Oxidized ferredoxin + H2O (R07558, EC 1.14.15.24). Catalysed by beta-carotene 3-hydroxylase: TS85_19965.
Step 4: beta-Cryptoxanthin => Zeaxanthin. beta-Cryptoxanthin + 2 Reduced ferredoxin + H+ + Oxygen <=> Zeaxanthin + 2 Oxidized ferredoxin + H2O (R07559, EC 1.14.15.24). Catalysed by beta-carotene 3-hydroxylase: TS85_19965.

Serine biosynthesis, glycerate-3P => serine (module M00020, complete in this genome):
Step 1: 3-Phospho-D-glycerate <=> 3-Phosphonooxypyruvate. 3-Phospho-D-glycerate + NAD+ <=> 3-Phosphonooxypyruvate + NADH + H+ (R01513, EC 1.1.1.95). Catalysed by D-3-phosphoglycerate dehydrogenase / 2-oxoglutarate reductase: TS85_01800.
Step 2: 3-Phosphonooxypyruvate <=> O-Phospho-L-serine. O-Phospho-L-serine + 2-Oxoglutarate <=> 3-Phosphonooxypyruvate + L-Glutamate (R04173, EC 2.6.1.52). Catalysed by phosphoserine aminotransferase: TS85_01795.
Step 3: O-Phospho-L-serine <=> L-Serine. O-Phospho-L-serine + H2O <=> L-Serine + Orthophosphate (R00582, EC 3.1.3.3). Catalysed by phosphoserine phosphatase: TS85_11895.

Proline biosynthesis, glutamate => proline (module M00015, complete in this genome):
Step 1: L-Glutamate <=> L-Glutamyl 5-phosphate. ATP + L-Glutamate <=> ADP + L-Glutamyl 5-phosphate (R00239, EC 2.7.2.11). Catalysed by glutamate 5-kinase: TS85_05425.
Step 2: L-Glutamyl 5-phosphate <=> L-Glutamate 5-semialdehyde. L-Glutamate 5-semialdehyde + Orthophosphate + NADP+ <=> L-Glutamyl 5-phosphate + NADPH + H+ (R03313, EC 1.2.1.41). Catalysed by glutamate-5-semialdehyde dehydrogenase: proA (TS85_18370).
Step 3: L-Glutamate 5-semialdehyde <=> (S)-1-Pyrroline-5-carboxylate. L-Glutamate 5-semialdehyde <=> (S)-1-Pyrroline-5-carboxylate + H2O (R03314). Non-enzymatic.
Step 4: (S)-1-Pyrroline-5-carboxylate <=> L-Proline. L-Proline + NADP+ <=> (S)-1-Pyrroline-5-carboxylate + NADPH + H+ (R01251, EC 1.5.1.2). Catalysed by pyrroline-5-carboxylate reductase: TS85_12445.

Propanoyl-CoA metabolism, propanoyl-CoA => succinyl-CoA (module M00741, complete in this genome):
Step 1: Propanoyl-CoA <=> (S)-Methylmalonyl-CoA. ATP + Propanoyl-CoA + HCO3- <=> ADP + Orthophosphate + (S)-Methylmalonyl-CoA (R01859, EC 6.4.1.3). Catalysed by propionyl-CoA carboxylase alpha subunit: TS85_08505; propionyl-CoA carboxylase beta subunit: TS85_08535.
Step 2: (S)-Methylmalonyl-CoA <=> (R)-Methylmalonyl-CoA. (R)-Methylmalonyl-CoA <=> (S)-Methylmalonyl-CoA (R02765, EC 5.1.99.1). Catalysed by methylmalonyl-CoA/ethylmalonyl-CoA epimerase: TS85_08525.
Step 3: (R)-Methylmalonyl-CoA <=> Succinyl-CoA (R00833, EC 5.4.99.2). Catalysed by methylmalonyl-CoA mutase: TS85_08520.

Assimilatory nitrate reduction, nitrate => ammonia (module M00531, complete in this genome):
Step 1: Nitrate <=> Nitrite. Nitrite + Acceptor + H2O <=> Nitrate + Reduced acceptor (R00798, EC 1.7.99.-). Catalysed by assimilatory nitrate reductase catalytic subunit: TS85_18610.
Step 2: Nitrite <=> Ammonia. Ammonia + 3 NAD+ + 2 H2O <=> Nitrite + 3 NADH + 3 H+ (R00787, EC 1.7.1.4). Catalysed by nitrite reductase [NAD(P)H] small subunit: TS85_18615; nitrite reductase [NAD(P)H] large subunit: TS85_18620. Alternatively: Ammonia + 3 NADP+ + 2 H2O <=> Nitrite + 3 NADPH + 3 H+ (R00789, EC 1.7.1.4). Catalysed by nitrite reductase [NAD(P)H] small subunit: TS85_18615; nitrite reductase [NAD(P)H] large subunit: TS85_18620.

Pyruvate oxidation, pyruvate => acetyl-CoA (module M00307, complete in this genome):
Step 1: Pyruvate + Thiamin diphosphate => 2-(alpha-Hydroxyethyl)thiamine diphosphate. Pyruvate + Thiamin diphosphate <=> 2-(alpha-Hydroxyethyl)thiamine diphosphate + CO2 (R00014, EC 1.2.4.1, 2.2.1.6). Catalysed by pyruvate dehydrogenase E1 component subunit alpha: TS85_06515; pyruvate dehydrogenase E1 component subunit beta: TS85_06520; acetolactate synthase I/II/III large subunit: TS85_02975, TS85_04840, TS85_11905; acetolactate synthase I/III small subunit: TS85_11910.
Step 2: 2-(alpha-Hydroxyethyl)thiamine diphosphate + Enzyme N6-(lipoyl)lysine <=> [Dihydrolipoyllysine-residue acetyltransferase] S-acetyldihydrolipoyllysine + Thiamin diphosphate (R03270, EC 1.2.4.1). Catalysed by pyruvate dehydrogenase E1 component subunit alpha: TS85_06515; pyruvate dehydrogenase E1 component subunit beta: TS85_06520.
Step 3: [Dihydrolipoyllysine-residue acetyltransferase] S-acetyldihydrolipoyllysine => Acetyl-CoA + Enzyme N6-(dihydrolipoyl)lysine. Acetyl-CoA + Enzyme N6-(dihydrolipoyl)lysine <=> CoA + [Dihydrolipoyllysine-residue acetyltransferase] S-acetyldihydrolipoyllysine (R02569, EC 2.3.1.12). Catalysed by pyruvate dehydrogenase E2 component (dihydrolipoyllysine-residue acetyltransferase): TS85_15585.
- Alternative to steps 1-3: Pyruvate <=> Acetyl-CoA. Pyruvate + CoA + NAD+ <=> Acetyl-CoA + CO2 + NADH + H+ (R00209, EC 1.2.1.104). Catalysed by pyruvate dehydrogenase E1 component subunit alpha: TS85_06515; pyruvate dehydrogenase E1 component subunit beta: TS85_06520; dihydrolipoyl dehydrogenase: TS85_15610, TS85_21430; pyruvate dehydrogenase E2 component (dihydrolipoyllysine-residue acetyltransferase): TS85_15585. Alternatively: 2 Reduced ferredoxin + Acetyl-CoA + CO2 + 2 H+ <=> 2 Oxidized ferredoxin + Pyruvate + CoA (R01196, EC 1.2.7.11). Catalysed by 2-oxoglutarate/2-oxoacid ferredoxin oxidoreductase subunit alpha: TS85_06735; 2-oxoglutarate/2-oxoacid ferredoxin oxidoreductase subunit beta: TS85_06740.
Step 4: Enzyme N6-(dihydrolipoyl)lysine <=> Enzyme N6-(lipoyl)lysine. Reaction R07618 (TS85_15610, TS85_21430), as in step 6 of module M00009.

Phosphatidylethanolamine (PE) biosynthesis, PA => PS => PE (module M00093, complete in this genome):
Step 1: Phosphatidate <=> CDP-diacylglycerol. CTP + Phosphatidate <=> Diphosphate + CDP-diacylglycerol (R01799, EC 2.7.7.41). Catalysed by phosphatidate cytidylyltransferase: TS85_07160.
Step 2: CDP-diacylglycerol <=> Phosphatidylserine. CDP-diacylglycerol + L-Serine <=> CMP + Phosphatidylserine (R01800, EC 2.7.8.8). Catalysed by CDP-diacylglycerol---serine O-phosphatidyltransferase: TS85_07130.
Step 3: Phosphatidylserine <=> Phosphatidylethanolamine. Phosphatidylserine <=> Phosphatidylethanolamine + CO2 (R02055, EC 4.1.1.65). Catalysed by phosphatidylserine decarboxylase: TS85_07125.

Arginine biosynthesis, ornithine => arginine (module M00844, complete in this genome):
Step 1: Carbamoyl phosphate + L-Ornithine <=> L-Citrulline. Carbamoyl phosphate + L-Ornithine <=> Orthophosphate + L-Citrulline (R01398, EC 2.1.3.3). Catalysed by ornithine carbamoyltransferase: TS85_02295.
Step 2: L-Citrulline + L-Aspartate <=> N-(L-Arginino)succinate. ATP + L-Citrulline + L-Aspartate <=> AMP + Diphosphate + N-(L-Arginino)succinate (R01954, EC 6.3.4.5). Catalysed by argininosuccinate synthase: TS85_17660.
Step 3: N-(L-Arginino)succinate <=> L-Arginine + Fumarate. N-(L-Arginino)succinate <=> Fumarate + L-Arginine (R01086, EC 4.3.2.1). Catalysed by argininosuccinate lyase: TS85_19410.

Cysteine biosynthesis, serine => cysteine (module M00021, complete in this genome):
Step 1: L-Serine <=> O-Acetyl-L-serine. L-Serine + Acetyl-CoA <=> O-Acetyl-L-serine + CoA (R00586, EC 2.3.1.30). Catalysed by serine O-acetyltransferase: TS85_13975.
Step 2: O-Acetyl-L-serine + Hydrogen sulfide <=> L-Cysteine. O-Acetyl-L-serine + Hydrogen sulfide <=> L-Cysteine + Acetate (R00897, EC 2.5.1.47). Catalysed by cysteine synthase: TS85_06805, TS85_10090.

Glutathione biosynthesis, glutamate => glutathione (module M00118, complete in this genome):
Step 1: L-Glutamate <=> gamma-L-Glutamyl-L-cysteine. ATP + L-Glutamate + L-Cysteine <=> ADP + Orthophosphate + gamma-L-Glutamyl-L-cysteine (R00894, EC 6.3.2.2). Catalysed by glutamate---cysteine ligase: TS85_16275.
Step 2: gamma-L-Glutamyl-L-cysteine <=> Glutathione. ATP + gamma-L-Glutamyl-L-cysteine + Glycine <=> ADP + Orthophosphate + Glutathione (R00497, EC 6.3.2.3). Catalysed by glutathione synthase: TS85_12120.

CAM (Crassulacean acid metabolism), light (module M00169, complete in this genome):
Step 1: (S)-Malate <=> Pyruvate + CO2. (S)-Malate + NADP+ <=> Pyruvate + CO2 + NADPH + H+ (R00216, EC 1.1.1.40). Catalysed by malate dehydrogenase (oxaloacetate-decarboxylating)(NADP+): TS85_23255.
Step 2: Pyruvate <=> Phosphoenolpyruvate. ATP + Pyruvate + Orthophosphate <=> AMP + Phosphoenolpyruvate + Diphosphate (R00206, EC 2.7.9.1). Catalysed by pyruvate, orthophosphate dikinase: TS85_02445.

Proline degradation, proline => glutamate (module M00970, complete in this genome):
Step 1: L-Proline <=> (S)-1-Pyrroline-5-carboxylate. L-Proline + Quinone <=> (S)-1-Pyrroline-5-carboxylate + Hydroquinone (R01253, EC 1.5.5.2). Catalysed by RHH-type transcriptional regulator, proline utilization regulon repressor / proline dehydrogenase / delta 1-pyrroline-5-carboxylate dehydrogenase: putA (TS85_16560).
Step 2: (S)-1-Pyrroline-5-carboxylate <=> L-Glutamate 5-semialdehyde. L-Glutamate 5-semialdehyde <=> (S)-1-Pyrroline-5-carboxylate + H2O (R03314). Non-enzymatic.
Step 3: L-Glutamate 5-semialdehyde <=> L-Glutamate. L-Glutamate 5-semialdehyde + NADP+ + H2O <=> L-Glutamate + NADPH + H+ (R13148, EC 1.2.1.88). Catalysed by RHH-type transcriptional regulator, proline utilization regulon repressor / proline dehydrogenase / delta 1-pyrroline-5-carboxylate dehydrogenase: putA.

UDP-GlcA/GalA biosynthesis, UDP-Glc => UDP-GlcA => UDP-GalA (module M00999, complete in this genome):
Step 1: UDP-glucose <=> UDP-glucuronate. UDP-glucose + H2O + 2 NAD+ <=> UDP-glucuronate + 2 NADH + 2 H+ (R00286, EC 1.1.1.22). Catalysed by UDPglucose 6-dehydrogenase: TS85_13695.
Step 2: UDP-glucuronate <=> UDP-D-galacturonate (R01385, EC 5.1.3.6). Catalysed by UDP-glucuronate 4-epimerase: TS85_13600, TS85_21970.

UDP-ManNAcA biosynthesis, UDP-GlcNAc => UDP-ManNAcA (module M01014, complete in this genome):
Step 1: UDP-N-acetyl-alpha-D-glucosamine <=> UDP-N-acetyl-D-mannosamine (R00420, EC 5.1.3.14). Catalysed by UDP-N-acetylglucosamine 2-epimerase (non-hydrolysing): TS85_13615.
Step 2: UDP-N-acetyl-D-mannosamine <=> UDP-N-acetyl-D-mannosaminouronate. UDP-N-acetyl-D-mannosamine + 2 NAD+ + H2O <=> UDP-N-acetyl-D-mannosaminouronate + 2 NADH + 2 H+ (R03317, EC 1.1.1.336). Catalysed by UDP-N-acetyl-D-mannosaminuronic acid dehydrogenase: TS85_13620.

Reductive pentose phosphate cycle (Calvin cycle) (module M00165, partly present):
Step 1: CO2 + D-Ribulose 1,5-bisphosphate <=> 3-Phospho-D-glycerate. Reaction R00024. No gene is listed for this step.
Step 2: 3-Phospho-D-glycerate <=> 3-Phospho-D-glyceroyl phosphate. Reaction R01512 (pgk), as in step 7 of module M00001.
Step 3: 3-Phospho-D-glyceroyl phosphate <=> D-Glyceraldehyde 3-phosphate. Reaction R01061 (gapA), as in step 6 of module M00001.
Step 4: D-Glyceraldehyde 3-phosphate <=> Glycerone phosphate. Reaction R01015 (TS85_09820), as in step 5 of module M00001.
Step 5: D-Glyceraldehyde 3-phosphate + Glycerone phosphate <=> D-Fructose 1,6-bisphosphate. Reaction R01068 (TS85_08930), as in step 4 of module M00001.
Step 6: D-Fructose 1,6-bisphosphate <=> D-Fructose 6-phosphate. Reaction R00762 (glpX), as in step 8 of module M00003.
Step 7: D-Fructose 6-phosphate + D-Glyceraldehyde 3-phosphate <=> D-Erythrose 4-phosphate + D-Xylulose 5-phosphate. Reaction R01067 (TS85_08955, TS85_09655, TS85_09660), as in step 1 of module M00007.
Step 8: D-Erythrose 4-phosphate + Glycerone phosphate <=> Sedoheptulose 1,7-bisphosphate. Sedoheptulose 1,7-bisphosphate <=> Glycerone phosphate + D-Erythrose 4-phosphate (R01829, EC 4.1.2.13). Catalysed by fructose-bisphosphate aldolase, class I: TS85_08930.
Step 9: From the product of step 7: D-Erythrose 4-phosphate + D-Fructose 6-phosphate <=> Sedoheptulose 7-phosphate + D-Glyceraldehyde 3-phosphate. Reaction R08575 (TS85_22490), as in step 2 of module M00007.
Step 10: From the product of step 8: Sedoheptulose 1,7-bisphosphate <=> Sedoheptulose 7-phosphate. Sedoheptulose 1,7-bisphosphate + H2O <=> Sedoheptulose 7-phosphate + Orthophosphate (R01845, EC 3.1.3.11, 3.1.3.37). Catalysed by fructose-1,6-bisphosphatase II / sedoheptulose-1,7-bisphosphatase: glpX.
Step 11: Sedoheptulose 7-phosphate + D-Glyceraldehyde 3-phosphate <=> D-Ribose 5-phosphate + D-Xylulose 5-phosphate. Reaction R01641 (TS85_08955, TS85_09655, TS85_09660), as in step 3 of module M00007.
Step 12: D-Ribose 5-phosphate <=> D-Ribulose 5-phosphate. Reaction R01056 (TS85_21795), as in step 5 of module M00007.
Step 13: From the product of step 11: D-Xylulose 5-phosphate <=> D-Ribulose 5-phosphate. Reaction R01529 (TS85_20315), as in step 4 of module M00007.
Step 14: D-Ribulose 5-phosphate <=> D-Ribulose 1,5-bisphosphate. Reaction R01523. No gene is listed for this step.

Tetrahydrofolate biosynthesis, GTP => THF (module M00126, partly present):
Step 1: GTP <=> Formamidopyrimidine nucleoside triphosphate. GTP + H2O <=> Formamidopyrimidine nucleoside triphosphate (R00428, EC 3.5.4.16). Catalysed by GTP cyclohydrolase IA: TS85_11935.
Step 2: Formamidopyrimidine nucleoside triphosphate <=> 2,5-Diaminopyrimidine nucleoside triphosphate. Formamidopyrimidine nucleoside triphosphate + H2O <=> 2,5-Diaminopyrimidine nucleoside triphosphate + Formate (R05046, EC 3.5.4.16). Catalysed by GTP cyclohydrolase IA: TS85_11935.
Step 3: 2,5-Diaminopyrimidine nucleoside triphosphate <=> 2,5-Diamino-6-(5'-triphosphoryl-3',4'-trihydroxy-2'-oxopentyl)-amino-4-oxopyrimidine (R05048, EC 3.5.4.16). Catalysed by GTP cyclohydrolase IA: TS85_11935.
Step 4: 2,5-Diamino-6-(5'-triphosphoryl-3',4'-trihydroxy-2'-oxopentyl)-amino-4-oxopyrimidine <=> 7,8-Dihydroneopterin 3'-triphosphate. 7,8-Dihydroneopterin 3'-triphosphate + H2O <=> 2,5-Diamino-6-(5'-triphosphoryl-3',4'-trihydroxy-2'-oxopentyl)-amino-4-oxopyrimidine (R04639, EC 3.5.4.16). Catalysed by GTP cyclohydrolase IA: TS85_11935.
Step 5: 7,8-Dihydroneopterin 3'-triphosphate <=> Dihydroneopterin phosphate. Reaction R04638. No gene is listed for this step.
Step 6: Dihydroneopterin phosphate <=> 7,8-Dihydroneopterin. Reaction R04621. No gene is listed for this step.
- Alternative to steps 5-6: 7,8-Dihydroneopterin 3'-triphosphate <=> 7,8-Dihydroneopterin. 7,8-Dihydroneopterin 3'-triphosphate + 3 H2O <=> 7,8-Dihydroneopterin + 3 Orthophosphate (R04620, EC 3.1.3.1). Catalysed by alkaline phosphatase: TS85_01335; alkaline phosphatase D: TS85_05765, TS85_16775.
Step 7: 7,8-Dihydroneopterin <=> 6-(Hydroxymethyl)-7,8-dihydropterin. 7,8-Dihydroneopterin <=> Glycolaldehyde + 6-(Hydroxymethyl)-7,8-dihydropterin (R03504, EC 4.1.2.25). Catalysed by 7,8-dihydroneopterin aldolase/epimerase/oxygenase: TS85_11945, TS85_14205.
Step 8: 6-(Hydroxymethyl)-7,8-dihydropterin <=> 6-Hydroxymethyl-7,8-dihydropterin diphosphate. Reaction R03503. No gene is listed for this step.
Step 9: From the product of step 7: 6-(Hydroxymethyl)-7,8-dihydropterin <=> Dihydropteroate. 6-(Hydroxymethyl)-7,8-dihydropterin + 4-Aminobenzoate <=> Dihydropteroate + H2O (R03066, EC 2.5.1.15). Catalysed by dihydropteroate synthase: TS85_02040.
Step 10: From the product of step 8: 6-Hydroxymethyl-7,8-dihydropterin diphosphate <=> Dihydropteroate. 6-Hydroxymethyl-7,8-dihydropterin diphosphate + 4-Aminobenzoate <=> Diphosphate + Dihydropteroate (R03067, EC 2.5.1.15). Catalysed by dihydropteroate synthase: TS85_02040.
Step 11: Dihydropteroate <=> Dihydrofolate. ATP + Dihydropteroate + L-Glutamate <=> ADP + Orthophosphate + Dihydrofolate (R02237, EC 6.3.2.12, 6.3.2.17). Catalysed by dihydrofolate synthase / folylpolyglutamate synthase: TS85_06915.
Step 12: Dihydrofolate <=> Tetrahydrofolate. Tetrahydrofolate + NAD+ <=> Dihydrofolate + NADH + H+ (R00936, EC 1.5.1.3). Catalysed by dihydrofolate reductase: TS85_17910. Alternatively: Tetrahydrofolate + NADP+ <=> Dihydrofolate + NADPH + H+ (R00939, EC 1.5.1.3). Catalysed by dihydrofolate reductase: TS85_17910.

Pentose phosphate pathway (Pentose phosphate cycle) (module M00004, partly present):
Step 1: beta-D-Glucose 6-phosphate <=> D-Glucono-1,5-lactone 6-phosphate. Reaction R02736 (TS85_05960), as in step 1 of module M00008. Alternatively: beta-D-Glucose 6-phosphate + NAD+ <=> D-Glucono-1,5-lactone 6-phosphate + NADH + H+ (R10907, EC 1.1.1.363). Catalysed by glucose-6-phosphate 1-dehydrogenase: TS85_05960.
Step 2: D-Glucono-1,5-lactone 6-phosphate <=> 6-Phospho-D-gluconate. Reaction R02035 (TS85_05955), as in step 2 of module M00008.
Step 3: 6-Phospho-D-gluconate <=> D-Ribulose 5-phosphate. Reaction R01528 or R10221. No gene is listed for this step.
Step 4: D-Ribulose 5-phosphate <=> D-Xylulose 5-phosphate. Reaction R01529 (TS85_20315), as in step 4 of module M00007.
Step 5: From the product of step 3: D-Ribulose 5-phosphate <=> D-Ribose 5-phosphate. Reaction R01056 (TS85_21795), as in step 5 of module M00007.
Step 6: D-Ribose 5-phosphate + D-Xylulose 5-phosphate <=> Sedoheptulose 7-phosphate + D-Glyceraldehyde 3-phosphate. Reaction R01641 (TS85_08955, TS85_09655, TS85_09660), as in step 3 of module M00007.
Step 7: Sedoheptulose 7-phosphate + D-Glyceraldehyde 3-phosphate <=> D-Erythrose 4-phosphate + D-Fructose 6-phosphate. Reaction R08575 (TS85_22490), as in step 2 of module M00007.
Step 8: D-Erythrose 4-phosphate + D-Xylulose 5-phosphate <=> D-Fructose 6-phosphate + D-Glyceraldehyde 3-phosphate. Reaction R01067 (TS85_08955, TS85_09655, TS85_09660), as in step 1 of module M00007.
Step 9: D-Fructose 6-phosphate <=> alpha-D-Glucose 6-phosphate. Reaction R13199 (TS85_01980), as in step 2 of module M00001.
Step 10: alpha-D-Glucose 6-phosphate <=> beta-D-Glucose 6-phosphate (R02739, EC 5.3.1.9). Catalysed by glucose-6-phosphate isomerase: TS85_01980.

Methionine biosynthesis, aspartate => homoserine => methionine (module M00017, partly present):
Step 1: L-Aspartate <=> 4-Phospho-L-aspartate. Reaction R00480 (TS85_04675, TS85_20535), as in step 1 of module M00016.
Step 2: 4-Phospho-L-aspartate <=> L-Aspartate 4-semialdehyde. Reaction R02291 (TS85_09310), as in step 2 of module M00016.
Step 3: L-Aspartate 4-semialdehyde <=> L-Homoserine. Reaction R01773 (TS85_17760), as in step 3 of module M00018. Alternatively: Reaction R01775 (TS85_17760), as in step 3 of module M00018.
Step 4: L-Homoserine <=> O-Succinyl-L-homoserine. Succinyl-CoA + L-Homoserine <=> CoA + O-Succinyl-L-homoserine (R01777, EC 2.3.1.46). Catalysed by homoserine O-acetyltransferase/O-succinyltransferase: metX (TS85_19725).
Step 5: O-Succinyl-L-homoserine <=> L-Cystathionine. Reaction R03260. No gene is listed for this step.
Step 6: From the product of step 3: L-Homoserine <=> O-Phospho-L-homoserine. Reaction R01771 (TS85_02520), as in step 4 of module M00018.
